C_acetobutylicum (DriesClose/Validation-PaRMMoSaHN): L-lysine degradation II (L-pipecolate pathway)
Organism: an organism or community that the file does not name
4 reactions and 3 genes.

1. L-2-Aminoadipate-6-semialdehyde:NAD(P)+ 6-oxidoreductase (rxn02224_c0), EC 1.2.1.31
   PPi + alpha-Aminoadipoyl-C6-AMP → ATP + L-2-Aminoadipate  (cytosol)
   Genes: BCPNCO_18690

2. L-2-Aminoadipate:2-oxoglutarate aminotransferase (rxn01423_c0), EC 2.6.1.39
   2-Oxoglutarate + L-2-Aminoadipate ⇌ L-Glutamate + 2-Oxoadipate  (cytosol)
   Genes: BCPNCO_11745 or BCPNCO_18660

3. L-2-Aminoadipate-6-semialdehyde:NAD+ 6-oxidoreductase (rxn02226_c0), EC 1.2.1.31
   H2O + NAD + 2-Aminoadipate 6-semialdehyde ⇌ 2 H+ + NADH + L-2-Aminoadipate  (cytosol)
   Genes: BCPNCO_18690

4. L-2-Aminoadipate-6-semialdehyde:NADP+ 6-oxidoreductase (rxn02227_c0), EC 1.2.1.31
   H2O + NADP + 2-Aminoadipate 6-semialdehyde ⇌ 2 H+ + NADPH + L-2-Aminoadipate  (cytosol)
   Genes: BCPNCO_18690